PlantCoreMetabolism v2.0.0 (cropsinsilico/tissue-specific-FBA-models): formylTHFbiosynthesisII
Organism: an organism or community that the file does not name
12 reactions.

reaction | equation | compartment | EC | gene rule | PMID
HOMOCYSMETB12-RXN:5-methyltetrahydrofolate--homocysteine S-methyltransferase | 5-METHYL-THF + HOMO-CYS -> L-Methionine + Tetrahydrofolate | plastid | 2.1.1.13 | - | -
FORMATETHFLIG-RXN:Formate--tetrahydrofolate ligase | 0.1 aATP [plastid] + Tetrahydrofolate [plastid] + 0.9 ATP [plastid] + Formate [plastid] + 0.4 H+ [plastid] -> 10-FORMYL-THF [plastid] + 0.2 aADP [plastid] + 0.7 Pi [cytoplasm] + 0.3 aPi [cytoplasm] + 0.8 ADP [plastid] | several | 6.3.4.3 | - | -
GLYOHMETRANS-RXN:NIL | Tetrahydrofolate + L-Serine <-> Glycine + H2O + METHYLENE-THF | plastid | 2.1.2.1 | - | -
HOMOCYSMETB12-RXN:5-methyltetrahydrofolate--homocysteine S-methyltransferase | 5-METHYL-THF + HOMO-CYS -> Tetrahydrofolate + L-Methionine | cytoplasm | 2.1.1.13 | - | -
GLYOHMETRANS-RXN:NIL | L-Serine + Tetrahydrofolate <-> Glycine + H2O + METHYLENE-THF | cytoplasm | 2.1.2.1 | - | -
1.5.1.20-RXN:Methylenetetrahydrofolate reductase (NADPH) | NADH + H+ + METHYLENE-THF -> 5-METHYL-THF + NAD | cytoplasm | 1.5.1.20 | - | -
METHYLENETHFDEHYDROG-NADP-RXN:Methylenetetrahydrofolate dehydrogenase (NADP+) | NADP + METHYLENE-THF -> 5-10-METHENYL-THF + NADPH | cytoplasm | 1.5.1.5 | - | -
METHENYLTHFCYCLOHYDRO-RXN:Methenyltetrahydrofolate cyclohydrolase | 5-10-METHENYL-THF + H2O -> 10-FORMYL-THF + H+ | cytoplasm | 3.5.4.9 | - | -
DIHYDROFOLATEREDUCT-RXN:Dihydrofolate reductase | H+ + Dihydrofolate + NADPH -> Tetrahydrofolate + NADP | mitochondrion | 1.5.1.3 | - | -
GLYOHMETRANS-RXN:NIL | L-Serine + Tetrahydrofolate <-> H2O + METHYLENE-THF + Glycine | mitochondrion | 2.1.2.1 | - | -
GCVMULTI-RXN:NIL | Glycine + NAD + Tetrahydrofolate -> CARBON-DIOXIDE + METHYLENE-THF + NADH + NH3 | mitochondrion | - | - | -
THYMIDYLATESYN-RXN:Thymidylate synthase | METHYLENE-THF + dUMP -> dTMP + Dihydrofolate | mitochondrion | 2.1.1.45 | - | -